Nitrotoluene degradation in Burkholderia multivorans
Subsystem of 87883.148 (emmamglass/ProbioticsAndWomensHealth), a genome-scale metabolic model of Burkholderia multivorans. It holds 5 reactions and 6 genes.
The model file names no subsystems; reactions are grouped by the subsystem or pathway that their identifiers have in BiGG, VMH, KEGG or MetaCyc, so a group may be only a fragment of its pathway.
Identifiers like mmal:CKJ54_02455 are KEGG genes, often of other species, which seem to stand in for this genome's matching genes.

reaction | equation | compartment | EC | gene rule | PMID
rxn07826_c: acetyl-CoA:2,4-diamino-6-nitrotoluene N-acetyltransferase | 2,4-Diamino-6-nitrotoluene + Acetyl-CoA → 4-Acetamido-2-amino-6-nitrotoluene + CoA | cytosol | 2.3.1.5 | mmal:CKJ54_02455 | -
rxn16095_c: R09233 | 2,4-DNT + NADH + O2 + H+ ⇌ 4-Methyl-5-nitrocatechol + NAD + Nitrite | cytosol | 1.14.12.-, 1.14.12.24 | vpe:Varpa_2932 | -
rxn07804_c: rxn07804 | Trinitrotoluene + 2 NADPH + 2 H+ ⇌ 4-Hydroxylamino-2,6-dinitrotoluene + H2O + 2 NADP | cytosol | 1.-.-.- | care:LT85_0244 or agr:AGROH133_13772 or har:HEAR1430 or bmul:NP80_5198 | -
rxn07807_c: rxn07807 | 2 NADH + 2 H+ + Trinitrotoluene ⇌ H2O + 2 NAD + 4-Hydroxylamino-2,6-dinitrotoluene | cytosol | 1.-.-.- | care:LT85_0244 or agr:AGROH133_13772 or har:HEAR1430 or bmul:NP80_5198 | -
rxn07832_c: rxn07832 | 2 NADH + 2 H+ + Trinitrotoluene ⇌ 2-Hydroxylamino-4,6-dinitrotoluene + H2O + 2 NAD | cytosol | 1.-.-.- | care:LT85_0244 or agr:AGROH133_13772 or har:HEAR1430 or bmul:NP80_5198 | -